AGORA2 Enterococcus faecium E1392: Peptide metabolism
Organism: Enterococcus faecium E1392
18 reactions and 3 genes.

- L-alanyl-L-aspartate + H2O ⇌ L-alanine + L-aspartate in the cytosol. Hydrolysis of L-alanyl-L-aspartate (EC 3.4.11.23), encoded by OI1_RS20865 or OI1_RS20330 or OI1_RS19135. MetaNetX MNXR63966.
- L-alanyl-L-glutamine + H2O ⇌ L-alanine + L-glutamine in the cytosol. Hydrolysis of L-alanyl-L-glutamine (EC 3.4.11.23), encoded by OI1_RS20865 or OI1_RS20330 or OI1_RS19135. MetaNetX MNXR63967.
- L-alanyl-L-glutamate + H2O ⇌ L-alanine + L-glutamate in the cytosol. Hydrolysis of L-alanyl-L-glutamate (EC 3.4.11.23), encoded by OI1_RS20865 or OI1_RS20330 or OI1_RS19135. MetaNetX MNXR46338.
- L-alanylglycine + H2O ⇌ L-alanine + Glycine in the cytosol. Hydrolysis of L-alanylglycine (EC 3.4.11.23), encoded by OI1_RS20865 or OI1_RS20330 or OI1_RS19135. MetaNetX MNXR63968.
- L-alanyl-L-histidine + H2O ⇌ L-alanine + L-histidine in the cytosol. Hydrolysis of L-alanyl-L-histidine (EC 3.4.11.23), encoded by OI1_RS20865 or OI1_RS20330 or OI1_RS19135. MetaNetX MNXR63969.
- L-alanyl-L-leucine + H2O ⇌ L-alanine + L-leucine in the cytosol. Hydrolysis of L-alanyl-L-leucine (EC 3.4.11.23), encoded by OI1_RS20865 or OI1_RS20330 or OI1_RS19135. MetaNetX MNXR14387.
- L-alanyl-L-threonine + H2O ⇌ L-alanine + L-threonine in the cytosol. Hydrolysis of L-alanyl-L-threonine (EC 3.4.11.23), encoded by OI1_RS20865 or OI1_RS20330 or OI1_RS19135. MetaNetX MNXR80879.
- H2O + L-methionyl-L-alanine ⇌ L-alanine + L-methionine in the cytosol. Hydrolysis of L-methionyl-L-alanine (EC 3.4.11.23), encoded by OI1_RS20865 or OI1_RS20330 or OI1_RS19135. MetaNetX MNXR80876.
- Glycyl-L-methionine + H2O ⇌ Glycine + L-methionine in the cytosol. Hydrolysis of Glycyl-L-methionine (EC 3.4.11.23), encoded by OI1_RS20865 or OI1_RS20330 or OI1_RS19135. MetaNetX MNXR63965.
- Glycyl-L-asparagine + H2O ⇌ L-asparagine + Glycine in the cytosol. Hydrolysis of Glycyl-L-asparagine (EC 3.4.11.23), encoded by OI1_RS20865 or OI1_RS20330 or OI1_RS19135. MetaNetX MNXR63971.
- Glycyl-L-aspartate + H2O ⇌ L-aspartate + Glycine in the cytosol. Hydrolysis of Glycyl-L-aspartate (EC 3.4.11.23), encoded by OI1_RS20865 or OI1_RS20330 or OI1_RS19135. MetaNetX MNXR63975.
- Glycyl-L-glutamine + H2O ⇌ L-glutamine + Glycine in the cytosol. Hydrolysis of Glycyl-L-glutamine (EC 3.4.11.23), encoded by OI1_RS20865 or OI1_RS20330 or OI1_RS19135. MetaNetX MNXR63972.
- Glycyl-L-glutamate + H2O ⇌ L-glutamate + Glycine in the cytosol. Hydrolysis of Glycyl-L-glutamate (EC 3.4.11.23), encoded by OI1_RS20865 or OI1_RS20330 or OI1_RS19135. MetaNetX MNXR63973.
- Glycylleucine + H2O ⇌ Glycine + L-leucine in the cytosol. Hydrolysis of Glycylleucine (EC 3.4.11.2), encoded by OI1_RS20865 or OI1_RS20330 or OI1_RS19135. MetaNetX MNXR100349.
- Glycylphenylalanine + H2O ⇌ Glycine + L-phenylalanine in the cytosol. Hydrolysis of Glycylphenylalanine (EC 3.4.11.2), encoded by OI1_RS20865 or OI1_RS20330 or OI1_RS19135. MetaNetX MNXR100357.
- Glycylproline + H2O ⇌ Glycine + L-proline in the cytosol. Hydrolysis of Prolylglycine (EC 3.4.13.18), encoded by OI1_RS20865 or OI1_RS20330 or OI1_RS19135. MetaNetX MNXR100360.
- Glycyl-L-tyrosine + H2O ⇌ Glycine + L-tyrosine in the cytosol. Hydrolysis of Glycyl-L-tyrosine (EC 3.4.11.23), encoded by OI1_RS20865 or OI1_RS20330 or OI1_RS19135. MetaNetX MNXR29607.
- Gly-Cys + H2O → L-cysteine + Glycine in the cytosol. Gly-Cys aminopeptidase, encoded by OI1_RS20865 or OI1_RS20330 or OI1_RS19135. MetaNetX MNXR29604.

Genes: OI1_RS20865, OI1_RS20330, OI1_RS19135